Squalene and cholesterol synthesis in Streptococcus pneumoniae GA44511
Subsystem of AGORA2 Streptococcus pneumoniae GA44511, a genome-scale metabolic model of Streptococcus pneumoniae GA44511, version 2.01. It holds 5 reactions and 5 genes.

1. Hydroxymethylglutaryl CoA synthase, EC 2.3.3.10
   Coenzyme A + proton + Hydroxymethylglutaryl-CoA <-> Acetoacetyl-CoA + Acetyl-CoA + Water  (cytosol)
   Genes: SPAR86_RS11665

2. Mevalonate Kinase (ATP) Cytosol
   ATP + (R)-mevalonate -> (R)-5-phosphonatomevalonate(3-) + ADP + proton  (cytosol)
   Genes: SPAR86_RS05280

3. Phosphomevalonate Kinase, Cytosol
   (R)-5-phosphonatomevalonate(3-) + ATP -> (R)-5-Diphosphomevalonate + ADP  (cytosol)
   Genes: SPAR86_RS05290

4. Diphosphomevalonate Decarboxylase, Cytosol
   (R)-5-Diphosphomevalonate + ATP -> ADP + Carbon dioxide + Isopentenyl diphosphate + hydrogenphosphate  (cytosol)
   Genes: SPAR86_RS05285

5. Isopentenyl-Diphosphate D-Isomerase, EC 5.3.3.2
   Isopentenyl diphosphate <-> Dimethylallyl diphosphate  (cytosol)
   Genes: SPAR86_RS05295